# Cardiolipin Biosynthesis CL(i-13:0/i-17:0/i-20:0/i-24:0) (SMP0058778, PW059705)

Organism: Homo sapiens
Category: Disease

## Summary
Cardiolipin (CL) is an important component of the inner mitochondrial membrane where it constitutes about 20% of the total lipid composition. It is essential for the optimal function of numerous enzymes that are involved in mitochondrial energy metabolism. (Wikipedia) Cardiolipin biosynthesis occurs mainly in the mitochondria, but there also exists an alternative synthesis route for CDP-diacylglycerol that takes place in the endoplasmic reticulum. This second route may supplement this pathway. All membrane-localized enzymes are coloured dark green in the image. First, dihydroxyacetone phosphate (or glycerone phosphate) from glycolysis is used by the cytosolic enzyme glycerol-3-phosphate dehydrogenase [NAD(+)] to synthesize sn-glycerol 3-phosphate. Second, the mitochondrial outer membrane enzyme glycerol-3-phosphate acyltransferase esterifies an acyl-group to the sn-1 position of sn-glycerol 3-phosphate to form 1-acyl-sn-glycerol 3-phosphate (lysophosphatidic acid or LPA). Third, the enzyme 1-acyl-sn-glycerol-3-phosphate acyltransferase converts LPA into phosphatidic acid (PA or 1,2-diacyl-sn-glycerol 3-phosphate) by esterifying an acyl-group to the sn-2 position of the glycerol backbone. PA is then transferred to the inner mitochondrial membrane to continue cardiolipin synthesis. Fourth, magnesium-dependent phosphatidate cytidylyltransferase catalyzes the conversion of PA into CDP-diacylglycerol. Fifth, CDP-diacylglycerol--glycerol-3-phosphate 3-phosphatidyltransferase synthesizes phosphatidylglycerophosphate (PGP). Sixth, phosphatidylglycerophosphatase and protein-tyrosine phosphatase dephosphorylates PGP to form phosphatidylglycerol (PG). Last, cardiolipin synthase catalyzes the synthesis of cardiolipin by transferring a phosphatidyl group from a second CDP-diacylglycerol to PG. It requires a divalent metal cation cofactor. Newly synthesized cardiolipins undergo remodeling, a process carried out by the enzyme tafazzin. A mutated tafazzin gene disrupts this post-synthetic remodeling and causes Barth syndrome (BTHS), an X-linked human disease (PMID: 16973164). BTHS patients seem to lack acyl specificity and consequently, many potential cardiolipin species can exist (PMID: 16226238).

## Reactions
1. NADH + Dihydroxyacetone phosphate + Hydrogen Ion => NAD + Glycerol 3-phosphate; enzyme: Glycerol-3-phosphate dehydrogenase [NAD(+)], cytoplasmic (GPD1)
2. Isotridecanoyl-CoA + Glycerol 3-phosphate => Coenzyme A + LPA(i-13:0/0:0); enzyme: Glycerol-3-phosphate acyltransferase 1, mitochondrial (GPAM)
3. LPA(i-13:0/0:0) + Isoheptadecanoyl-CoA => Coenzyme A + PA(i-13:0/i-17:0); enzyme: 1-acyl-sn-glycerol-3-phosphate acyltransferase epsilon (AGPAT5)
4. Cytidine triphosphate + PA(i-13:0/i-17:0) => CDP-DG(i-13:0/i-17:0) + Pyrophosphate; enzyme: Phosphatidate cytidylyltransferase 2 (CDS2); EC 2.7.7.41
5. CDP-DG(i-13:0/i-17:0) + Glycerol 3-phosphate => Cytidine monophosphate + PGP(i-13:0/i-17:0); enzyme: CDP-diacylglycerol--glycerol-3-phosphate 3-phosphatidyltransferase, mitochondrial (PGS1); EC 2.7.8.5
6. Water + PGP(i-13:0/i-17:0) => PG(i-13:0/i-17:0) + Phosphate; enzyme: Phosphatidylglycerophosphatase and protein-tyrosine phosphatase 1 (PTPMT1)
7. PG(i-13:0/i-17:0) + CDP-DG(i-20:0/i-24:0) => Cytidine monophosphate + CL(i-13:0/i-17:0/i-20:0/i-24:0); enzyme: Cardiolipin synthase (CRLS1)

## Linked pathways
Glycolysis via Dihydroxyacetone phosphate

## Proteins
Phosphatidate cytidylyltransferase 2 (CDS2, O95674); Cardiolipin synthase (CRLS1, Q9UJA2); CDP-diacylglycerol--glycerol-3-phosphate 3-phosphatidyltransferase, mitochondrial (PGS1, Q32NB8); Glycerol-3-phosphate acyltransferase 1, mitochondrial (GPAM, Q9HCL2); Glycerol-3-phosphate dehydrogenase [NAD(+)], cytoplasmic (GPD1, P21695); Phosphatidylglycerophosphatase and protein-tyrosine phosphatase 1 (PTPMT1, Q8WUK0); 1-acyl-sn-glycerol-3-phosphate acyltransferase epsilon (AGPAT5, Q9NUQ2)

## Metabolites
CDP-DG(i-13:0/i-17:0); CDP-DG(i-20:0/i-24:0); CL(i-13:0/i-17:0/i-20:0/i-24:0); Coenzyme A; Cytidine monophosphate; Cytidine triphosphate; Dihydroxyacetone phosphate; Glycerol 3-phosphate; Hydrogen Ion; Isoheptadecanoyl-CoA; Isotridecanoyl-CoA; LPA(i-13:0/0:0); NAD; NADH; PA(i-13:0/i-17:0); PG(i-13:0/i-17:0); PGP(i-13:0/i-17:0); Phosphate; Pyrophosphate; Water

## References
PMID 16678169, PMID 21173190, PMID 22409430, PMID 18238778, PMID 16460752, PMID 24549054, PMID 7772607, PMID 14702039, PMID 17974005